Phenylalanine, tyrosine and tryptophan biosynthesis in Prevotella sp. P5-50
Subsystem of 2024217.0 (lanl/friendlyNets), a genome-scale metabolic model of Prevotella sp. P5-50. It holds 18 reactions and 16 genes.
The model file names no subsystems; reactions are grouped by the subsystem or pathway that their identifiers have in BiGG, VMH, KEGG or MetaCyc, so a group may be only a fragment of its pathway.

- Shikimate + ATP => 3-phosphoshikimate + ADP + H+ in the cytosol. ATP:shikimate 3-phosphotransferase (EC 2.7.1.71), encoded by WP_094391511.1.
- Phosphoenolpyruvate + 3-phosphoshikimate <=> Phosphate + 5-O--1-Carboxyvinyl-3-phosphoshikimate in the cytosol. Phosphoenolpyruvate:3-phosphoshikimate 5-O-(1-carboxyvinyl)-transferase (EC 2.5.1.19), encoded by WP_094436629.1.
- 5-O--1-Carboxyvinyl-3-phosphoshikimate => Phosphate + Chorismate in the cytosol. 5-O-(1-Carboxyvinyl)-3-phosphoshikimate phosphate-lyase (chorismate-forming) (EC 4.2.3.5), encoded by WP_094390474.1.
- Chorismate + L-Glutamine => Anthranilate + Pyruvate + L-Glutamate + H+ in the cytosol. Chorismate pyruvate-lyase (amino-accepting) (EC 4.1.3.27), encoded by WP_094434185.1 and WP_094390516.1.
- Anthranilate + PRPP => PPi + H+ + N-5-phosphoribosyl-anthranilate in the cytosol. N-(5-Phospho-D-ribosyl)anthranilate:pyrophosphate phosphoribosyl-transferase (EC 2.4.2.18), encoded by WP_173815640.1.
- N-5-phosphoribosyl-anthranilate <=> 1-(2-carboxyphenylamino)-1-deoxyribulose 5-phosphate in the cytosol. N-(5-Phospho-beta-D-ribosyl)anthranilate ketol-isomerase (EC 5.3.1.24), encoded by WP_094434192.1.
- H+ + 1-(2-carboxyphenylamino)-1-deoxyribulose 5-phosphate => H2O + CO2 + Indoleglycerol phosphate in the cytosol. 1-(2-Carboxyphenylamino)-1-deoxy-D-ribulose-5-phosphate carboxy-lyase(cyclizing) (EC 4.1.1.48), encoded by WP_094390521.1.
- Indoleglycerol phosphate <=> Glyceraldehyde3-phosphate + indol in the cytosol. (1S,2R)-1-C-(indol-3-yl)glycerol 3-phosphate D-glyceraldehyde-3-phosphate-lyase (EC 4.1.2.8, 4.2.1.20), encoded by WP_094434188.1 and WP_094434190.1.
- L-Serine + indol => L-Tryptophan + H2O in the cytosol. L-serine hydro-lyase (adding indole; L-tryptophan-forming) (EC 4.2.1.122, 4.2.1.20), encoded by WP_094434188.1 and WP_094434190.1.
- Chorismate => Prephenate in the cytosol. Chorismate pyruvatemutase (EC 5.4.99.5), encoded by WP_094391650.1 or WP_094391652.1.
- Prephenate + NAD => p-hydroxyphenylpyruvate + NADH + CO2 in the cytosol. Prephenate:NAD+ oxidoreductase(decarboxylating) (EC 1.3.1.12), encoded by WP_094436301.1 or WP_094436629.1.
- NADP + Prephenate => NADPH + CO2 + p-hydroxyphenylpyruvate in the cytosol. Prephenate:NADP+ oxidoreductase(decarboxylating) (EC 1.3.1.13), encoded by WP_094436301.1.
- H+ + Prephenate => Phenylpyruvate + H2O + CO2 in the cytosol. prephenate hydro-lyase (decarboxylating; phenylpyruvate-forming) (EC 4.2.1.51, 4.2.1.91), encoded by WP_094391650.1 or WP_094391652.1.
- NH3 + Chorismate => H2O + Pyruvate + H+ + Anthranilate in the cytosol. chorismate pyruvate-lyase (amino-accepting; anthranilate-forming) (EC 4.1.3.27), encoded by WP_094434185.1 and WP_094390516.1.
- NADP + Shikimate <=> 3-Dehydroshikimate + NADPH + H+ in the cytosol. Shikimate:NADP+ 3-oxidoreductase (EC 1.1.1.25, 1.1.1.282), encoded by WP_094390926.1.
- H2O + Phosphoenolpyruvate + D-Erythrose4-phosphate => Phosphate + DAHP in the cytosol. Phosphoenolpyruvate:D-erythrose-4-phosphate C-(1-carboxyvinyl)transferase (phosphate hydrolysing, 2-carboxy-2-oxoethyl-forming) (EC 2.5.1.54, 4.1.2.15), encoded by WP_094391652.1.
- DAHP => 5-Dehydroquinate + Phosphate in the cytosol. 2-Dehydro-3-deoxy-D-arabino-heptonate 7-phosphate phosphate-lyase (cyclyzing) (EC 4.2.3.4), encoded by WP_094390877.1.
- 5-Dehydroquinate => H2O + 3-Dehydroshikimate in the cytosol. 3-Dehydroquinate hydro-lyase (EC 4.2.1.10), encoded by WP_094434040.1.

Genes: WP_094434188.1, WP_094434190.1, WP_094391511.1, WP_094436301.1, WP_094436629.1, WP_094390877.1, WP_094434185.1, WP_094390516.1, WP_094391650.1, WP_094391652.1, WP_094390926.1, WP_094390474.1, WP_094434192.1, WP_173815640.1, WP_094434040.1, WP_094390521.1